One subsystem of 1262777.0 (lanl/friendlyNets), a genome-scale metabolic model of Clostridium sp. CAG:167: 5 reactions and 6 genes.
The model file names no subsystems; reactions are grouped by the subsystem or pathway that their identifiers have in BiGG, VMH, KEGG or MetaCyc, so a group may be only a fragment of its pathway.

1. oxaloacetate carboxy-lyase (pyruvate-forming), EC 1.1.1.38, 1.1.1.40, 4.1.1.112
   Oxaloacetate + H+ => CO2 + Pyruvate  (cytosol)
   Genes: CCZ90977.1 or CCZ90976.1

2. ATP:pyruvate,phosphate phosphotransferase, EC 2.7.9.1
   ATP + Phosphate + Pyruvate => PPi + AMP + Phosphoenolpyruvate + 2 H+  (cytosol)
   Genes: CCZ90307.1

3. (S)-Malate:NADP+ oxidoreductase(oxaloacetate-decarboxylating), EC 1.1.1.40
   NADP + L-Malate => NADPH + CO2 + Pyruvate  (cytosol)
   Genes: CCZ91495.1

4. (R)-S-Lactoylglutathione hydrolase, EC 3.1.2.6
   (R)-S-Lactoylglutathione + H2O => GSH + D-Lactate + H+  (cytosol)
   Genes: CCZ90280.1

5. Acetyl-CoA:formate C-acetyltransferase, EC 2.3.1.54
   Acetyl-CoA + Formate => CoA + Pyruvate  (cytosol)
   Genes: CCZ90213.1

Genes: CCZ90977.1, CCZ90976.1, CCZ90307.1, CCZ91495.1, CCZ90280.1, CCZ90213.1

Subsystem: Pyruvate metabolism